Glycine, serine and threonine metabolism in Bacillus anthracis str. Ames
Subsystem of Bacillus anthracis str. Ames (ModelSEED/ProjectNotebooks), a genome-scale metabolic model of Bacillus anthracis str. Ames. It holds 23 reactions and 33 genes.
The model file names no subsystems; reactions are grouped by the subsystem or pathway that their identifiers have in BiGG, VMH, KEGG or MetaCyc, so a group may be only a fragment of its pathway.

- phosphoserine + 2-Oxoglutarate <=> 3-Phosphonooxypyruvate + L-Glutamate in the cytosol. 3-Phosphoserine:2-oxoglutarate aminotransferase (EC 2.6.1.52), encoded by peg_3037.
- 3-Phosphoglycerate + NAD <=> H+ + NADH + 3-Phosphonooxypyruvate in the cytosol. 3-Phospho-D-glycerate:NAD+ 2-oxidoreductase (EC 1.1.1.95), encoded by peg_3036.
- H+ + ATP + L-Aspartate <=> 4-Phospho-L-aspartate + ADP in the cytosol. ATP:L-aspartate 4-phosphotransferase (EC 2.7.2.4), encoded by peg_1661 or peg_3608.
- NADPH + 4-Phospho-L-aspartate => NADP + Phosphate + L-Aspartate4-semialdehyde in the cytosol. L-Aspartate-4-semialdehyde:NADP+ oxidoreductase (phosphorylating) (EC 1.2.1.11), encoded by peg_2240 or peg_3609.
- NAD + L-Homoserine <=> H+ + NADH + L-Aspartate4-semialdehyde in the cytosol. L-Homoserine:NAD+ oxidoreductase (EC 1.1.1.3), encoded by peg_2398 or peg_5230 or peg_1802.
- NADP + L-Homoserine <=> H+ + NADPH + L-Aspartate4-semialdehyde in the cytosol. L-Homoserine:NADP+ oxidoreductase (EC 1.1.1.3), encoded by peg_2398 or peg_5230 or peg_1802.
- Cystathionine + H2O => NH3 + 2-Oxobutyrate + L-Cysteine in the cytosol. L-Cystathionine Lysteine-lyase (deaminating) (EC 4.4.1.1), encoded by peg_4247.
- Glycerate + NAD <=> H+ + Hydroxypyruvate + NADH in the cytosol. D-Glycerate:NADP+ 2-oxidoreductase (EC 1.1.1.26, 1.1.1.29, 1.1.1.81), encoded by peg_4749 or peg_1318.
- NADP + Glycerate <=> H+ + NADPH + Hydroxypyruvate in the cytosol. D-Glycerate:NADP+ 2-oxidoreductase (EC 1.1.1.79, 1.1.1.81), encoded by peg_4749 or peg_1318.
- D-Serine => NH3 + Pyruvate in the cytosol. D-serine ammonia-lyase (EC 4.3.1.18), encoded by peg_1638.
- ATP + L-Homoserine <=> O-Phospho-L-homoserine + ADP in the cytosol. ATP:L-homoserine O-phosphotransferase (EC 2.7.1.39), encoded by peg_1804.
- O-Phospho-L-homoserine + H2O => H+ + L-Threonine + Phosphate in the cytosol. O-Phospho-L-homoserine phospho-lyase (adding water) (EC 4.2.3.1, 4.2.99.2), encoded by peg_1803.
- L-Threonine => NH3 + 2-Oxobutyrate in the cytosol. L-threonine ammonia-lyase (EC 4.3.1.19), encoded by peg_2273 or peg_1699.
- L-Threonine + NAD <=> H+ + L-2-Amino-acetoacetate + NADH in the cytosol. L-Threonine:NAD+ oxidoreductase (EC 1.1.1.103), encoded by peg_580.
- Glycine + Acetyl-CoA <=> L-2-Amino-acetoacetate + CoA in the cytosol. Succinyl-CoA:glycine C-succinyl-transferase(decarboxylating) (EC 2.3.1.29), encoded by peg_579.
- O2 + Glycine + H2O => H2O2 + NH3 + Glyoxalate in the cytosol. Aminoacetic acid:oxygen oxidoreductase (deaminating) (EC 1.4.3.19, 1.4.3.2, 1.4.3.3), encoded by peg_683.
- Glycerate + ATP <=> 3-Phosphoglycerate + ADP in the cytosol. ATP:(R)-glycerate 3-phosphotransferase (EC 2.7.1.31), encoded by peg_5314 or peg_2030.
- NAD + Dihydrolipolprotein <=> H+ + NADH + Lipoylprotein in the cytosol. dihydrolipoylprotein:NAD+ oxidoreductase (EC 1.8.1.4), encoded by peg_4103 or peg_4104 or peg_4836.
- H+ + Glycine + Lipoylprotein => S-Aminomethyldihydrolipoylprotein + CO2 in the cytosol. glycine:lipoylprotein oxidoreductase (decarboxylating and (EC 1.4.4.2), encoded by peg_4103 and peg_4104.
- S-Aminomethyldihydrolipoylprotein + Tetrahydrofolate => NH3 + 5-10-Methylenetetrahydrofolate + Dihydrolipolprotein in the cytosol. S-aminomethyldihydrolipoylprotein:(6S)-tetrahydrofolate (EC 2.1.2.10), encoded by peg_4105 and peg_4836.
- 5-10-Methylenetetrahydrofolate + Glycine + H2O <=> Tetrahydrofolate + L-Serine in the cytosol. 5,10-Methylenetetrahydrofolate:glycine hydroxymethyltransferase (EC 2.1.2.1), encoded by peg_5144.
- L-Serine => NH3 + Pyruvate in the cytosol. L-serine ammonia-lyase (EC 4.2.1.13, 4.3.1.17, 4.3.1.19), encoded by peg_3025 or peg_3024 or peg_4020 or peg_4019.
- Indoleglycerol phosphate + L-Serine <=> Glyceraldehyde3-phosphate + L-Tryptophan + H2O in the cytosol. L-Serine hydro-lyase (adding indoleglycerol-phosphate) (EC 4.2.1.20), encoded by peg_1154 and peg_1153.